One subsystem of SRR9275062.asm1 (Gibbons-Lab/2021_microbiome_course_data), a genome-scale metabolic model of an organism or community that the file does not name: 37 reactions and 22 genes.
The model file names no subsystems; reactions are grouped by the subsystem or pathway that their identifiers have in BiGG, VMH, KEGG or MetaCyc, so a group may be only a fragment of its pathway.

1. Acetylglutamate kinase, EC 2.7.2.8
   N-Acetyl-L-glutamate + ATP => N-Acetyl-L-glutamyl 5-phosphate + ADP  (cytosol)
   Genes: k141_60_63
   Rhea 14629, 14630; KEGG R02649; MetaNetX MNXR95256

2. N-acetyl-g-glutamyl-phosphate reductase, EC 1.2.1.38
   N-Acetyl-L-glutamate 5-semialdehyde + NADP+ + Phosphate <=> N-Acetyl-L-glutamyl 5-phosphate + H+ + NADPH  (cytosol)
   Genes: k141_94_24
   Rhea 21588, 21589; KEGG R03443; MetaNetX MNXR95530

3. Acetylornithine transaminase, EC 2.6.1.11
   N2-Acetyl-L-ornithine + 2-Oxoglutarate <=> N-Acetyl-L-glutamate 5-semialdehyde + L-Glutamate  (cytosol)
   Genes: k141_94_23 or k141_96_19
   Rhea 18049, 18050; KEGG R02283; MetaNetX MNXR95388

4. Glutamate 5-kinase, EC 2.7.2.11
   ATP + L-Glutamate => ADP + L-Glutamate 5-phosphate  (cytosol)
   Genes: k141_111_5 or k141_111_6
   Rhea 14877, 14878; KEGG R00239; MetaNetX MNXR100277

5. Glutamate-5-semialdehyde dehydrogenase, EC 1.2.1.41
   L-Glutamate 5-phosphate + H+ + NADPH => L-Glutamate 5-semialdehyde + NADP+ + Phosphate  (cytosol)
   Genes: k141_111_6
   Rhea 19541, 19542; KEGG R03313; MetaNetX MNXR99896

6. L-glutamate 5-semialdehyde dehydratase (spontaneous)
   L-Glutamate 5-semialdehyde => 1-Pyrroline-5-carboxylate + H2O + H+  (cytosol)
   Genes: none (spontaneous)
   Rhea 28234, 28235; KEGG R03314; MetaNetX MNXR99897

7. 1-pyrroline-5-carboxylate dehydrogenase, EC 1.2.1.88, 1.5.1.12
   1-Pyrroline-5-carboxylate + 2 H2O + NAD+ => L-Glutamate + H+ + NADH  (cytosol)
   Genes: k141_146_31
   Rhea 16417, 16418; KEGG R00707; MetaNetX MNXR102301

8. Ornithine transaminase, EC 2.6.1.13
   2-Oxoglutarate + Ornithine <=> L-Glutamate 5-semialdehyde + L-Glutamate  (cytosol)
   Genes: k141_94_23 or k141_96_19
   Rhea 25160, 25161; KEGG R00667; MetaNetX MNXR102220

9. Pyrroline-5-carboxylate reductase, EC 1.5.1.2
   1-Pyrroline-5-carboxylate + 2 H+ + NADPH => NADP+ + L-Proline  (cytosol)
   Genes: k141_94_22
   Rhea 14109, 14110; KEGG R01251; MetaNetX MNXR102302

10. Proline dehydrogenase, EC 1.5.-.-, 1.5.99.8
   FAD + L-Proline => 1-Pyrroline-5-carboxylate + FADH2 + H+  (cytosol)
   Genes: k141_146_31
   Rhea 26124, 26125; KEGG R10507; MetaNetX MNXR103187

11. Pyrroline-5-carboxylate reductase(nadh), EC 1.5.1.2, 1.5.99.8
   1-Pyrroline-5-carboxylate + 2 H+ + NADH => NAD+ + L-Proline  (cytosol)
   Genes: k141_94_22
   Rhea 14105, 14106; KEGG R01248; MetaNetX MNXR102303

12. Proline dehydrogenase (q8)
   L-Proline + Ubiquinone-8 => 1-Pyrroline-5-carboxylate + H+ + Ubiquinol-8  (cytosol)
   Genes: k141_146_31

13. Glutamate 5 semialdehyde dehydrogenase, EC 1.2.1.41
   L-Glutamate 5-phosphate + H+ + NADH => L-Glutamate 5-semialdehyde + NAD+ + Phosphate  (cytosol)
   Genes: k141_111_6
   MetaNetX MNXR99898

14. Aminopeptidase (pro-gly)
   H2O + L-Prolinylglycine => Glycine + L-Proline  (cytosol)
   Genes: k141_126_78 or k141_86_32
   Rhea 28799, 28800; MetaNetX MNXR95829

15. Arginine decarboxylase, EC 4.1.1.19
   L-Arginine + H+ => Agmatine + CO2  (periplasm)
   Genes: k141_60_64
   Rhea 17641, 17642; KEGG R00566; MetaNetX MNXR95940

16. Carbamoyl-phosphate synthase (glutamine-hydrolysing), EC 6.3.5.5
   2 ATP + L-Glutamine + H2O + Bicarbonate => 2 ADP + Carbamoyl phosphate + L-Glutamate + 2 H+ + Phosphate  (cytosol)
   Genes: k141_56_35 or k141_70_161 or k141_70_162 or (k141_56_35 and k141_70_162) or (k141_70_161 and k141_70_162)
   Rhea 18633, 18634; KEGG R00575; MetaNetX MNXR96485

17. Ornithine carbamoyltransferase, EC 2.1.3.3
   Carbamoyl phosphate + Ornithine <=> L-Citrulline + H+ + Phosphate  (cytosol)
   Genes: k141_111_7
   Rhea 19513, 19514; KEGG R01398; MetaNetX MNXR102137

18. Argininosuccinate synthase, EC 6.3.4.5
   L-Aspartate + ATP + L-Citrulline => AMP + N(omega)-(L-Arginino)succinate + H+ + Diphosphate  (cytosol)
   Genes: k141_104_6 or k141_94_25
   Rhea 10932, 10933; KEGG R01954; MetaNetX MNXR138060

19. Argininosuccinate lyase, EC 4.3.2.1
   N(omega)-(L-Arginino)succinate <=> L-Arginine + Fumarate  (cytosol)
   Genes: k141_104_6
   Rhea 24020, 24021; KEGG R01086; MetaNetX MNXR138059

20. Arginine decarboxylase, EC 4.1.1.19
   L-Arginine + H+ => Agmatine + CO2  (cytosol)
   Genes: k141_60_64
   Rhea 17641, 17642; KEGG R00566; MetaNetX MNXR95940

21. L Arginine pyruvate transaminase, EC 2.6.1.84
   L-Arginine + Pyruvate <=> 2-Oxoarginine + L-Alanine  (cytosol)
   Genes: k141_105_21
   Rhea 13833, 13834; KEGG R08197; MetaNetX MNXR96038

22. 5-methylthioribose kinase, EC 2.7.1.100
   5-Methylthio-D-ribose + ATP => 5-Methylthio-5-deoxy-D-ribose 1-phosphate + ADP + H+  (cytosol)
   Rhea 22312, 22313; KEGG R04143; MetaNetX MNXR101760

23. 5-methylthioribose-1-phosphate isomerase, EC 5.3.1.23
   5-Methylthio-5-deoxy-D-ribose 1-phosphate <=> 5-Methylthio-5-deoxy-D-ribulose 1-phosphate  (cytosol)
   Rhea 19989, 19990; KEGG R04420; MetaNetX MNXR101759

24. 5-Methylthio-5-deoxy-D-ribulose 1-phosphate dehydratase, EC 4.2.1.109
   5-Methylthio-5-deoxy-D-ribulose 1-phosphate => 2,3-diketo-5-methylthio-1-phosphopentane + H2O  (cytosol)
   Rhea 15549, 15550; KEGG R07392; MetaNetX MNXR125830

25. Putrescine Transaminase, EC 2.6.1.29, 2.6.1.82
   2-Oxoglutarate + Putrescine => 4-Aminobutanal + L-Glutamate  (cytosol)
   Genes: k141_92_50
   Rhea 23816, 23817; KEGG R01155; MetaNetX MNXR103337

26. Aminobutyraldehyde dehydrogenase, EC 1.2.1.-, 1.2.1.19, 1.2.1.3
   4-Aminobutanal + H2O + NAD+ => 4-Aminobutanoate + 2 H+ + NADH  (cytosol)
   Genes: k141_22_116
   Rhea 19105, 19106; KEGG R02549; MetaNetX MNXR95191

27. 4-aminobutyrate transaminase, EC 2.6.1.19
   4-Aminobutanoate + 2-Oxoglutarate => L-Glutamate + Succinic semialdehyde  (cytosol)
   Genes: k141_92_50 or k141_96_19
   Rhea 23352, 23353; KEGG R01648; MetaNetX MNXR95186

28. Succinate-semialdehyde dehydrogenase (NAD), EC 1.2.1.16, 1.2.1.24
   H2O + NAD+ + Succinic semialdehyde => 2 H+ + NADH + Succinate  (cytosol)
   Genes: k141_22_116
   Rhea 13217, 13218; KEGG R00713; MetaNetX MNXR104540

29. Succinate-semialdehyde dehydrogenase (NADP), EC 1.2.1.16, 1.2.1.79
   H2O + NADP+ + Succinic semialdehyde => 2 H+ + NADPH + Succinate  (cytosol)
   Genes: k141_146_31 or k141_22_116
   Rhea 13213, 13214; KEGG R00714; MetaNetX MNXR104541

30. L erythro 4 Hydroxyglutamate2 oxoglutarate aminotransferase, EC 2.6.1.23
   2-Oxoglutarate + L erythro 4 Hydroxyglutamate => 4 Hydroxy 2 oxoglutarate + L-Glutamate  (cytosol)
   Genes: k141_0_30 or k141_105_21 or k141_70_21
   MetaNetX MNXR97908

31. L hydroxyproline reductase  NAD, EC 1.5.1.12, 1.5.1.2
   L 1 Pyrroline 3 hydroxy 5 carboxylate + 2 H+ + NADH => Trans 4 Hydroxy L proline + NAD+  (cytosol)
   Genes: k141_94_22
   KEGG R03291; MetaNetX MNXR100698

32. L hydroxyproline reductase  NADP, EC 1.5.1.12, 1.5.1.2
   L 1 Pyrroline 3 hydroxy 5 carboxylate + 2 H+ + NADPH <=> Trans 4 Hydroxy L proline + NADP+  (cytosol)
   Genes: k141_94_22
   KEGG R03293; MetaNetX MNXR100699

33. Trans-4-Hydroxy-L-proline:NAD+ 5-oxidoreductase Arginine and proline metabolism EC:1.5.1.2, EC 1.5.1.12
   Trans 4 Hydroxy L proline + NAD+ <=> L 1 Pyrroline 3 hydroxy 5 carboxylate + 2 H+ + NADH  (cytosol)
   Genes: k141_146_31 or k141_94_22
   KEGG R03291; MetaNetX MNXR100698

34. L-1-pyrroline-3-hydroxy-5-carboxylate dehydrogenase, EC 1.2.1.88, 1.5.1.12
   L 1 Pyrroline 3 hydroxy 5 carboxylate + 2 H2O + NAD+ => L erythro 4 Hydroxyglutamate + H+ + NADH  (cytosol)
   Genes: k141_146_31
   Rhea 31155, 31156; KEGG R04444; MetaNetX MNXR102616

35. PY5CCR
   L 1 Pyrroline 3 hydroxy 5 carboxylate + NADH + 2 H+ => Trans 4 Hydroxy L proline + NAD+  (cytosol)
   Genes: k141_94_22

36. PY5CCR2
   L 1 Pyrroline 3 hydroxy 5 carboxylate + NADPH + 2 H+ => Trans 4 Hydroxy L proline + NADP+  (cytosol)
   Genes: k141_94_22

37. PY5CDHE
   L 1 Pyrroline 3 hydroxy 5 carboxylate + 2 H2O + NADP+ => L erythro 4 Hydroxyglutamate + H+ + NADPH  (cytosol)
   Genes: k141_146_31

Subsystem: Arginine and proline metabolism